# Metabolic pathways - Actinobacteria bacterium (part 4 of 5)
KEGG pathway abai01100
Organism: Actinobacteria bacterium (Prokaryotes > Bacteria > Actinomycetota > unclassified Actinomycetes)
Derived from the reference map by orthology, which does not show that the pathway is active here.
Only part of this genome's gene assignments is listed here.

Further reactions:
  GTP <=> (8S)-3',8-Cyclo-7,8-dihydroguanosine 5'-triphosphate. GTP + S-Adenosyl-L-methionine + Reduced acceptor <=> (8S)-3',8-Cyclo-7,8-dihydroguanosine 5'-triphosphate + 5'-Deoxyadenosine + L-Methionine + Acceptor (R09394, EC 4.1.99.22). Catalysed by GTP 3',8-cyclase: IMCC26256_11315.
  (8S)-3',8-Cyclo-7,8-dihydroguanosine 5'-triphosphate <=> Precursor Z. (8S)-3',8-Cyclo-7,8-dihydroguanosine 5'-triphosphate + H2O <=> Precursor Z + Diphosphate (R11372, EC 4.6.1.17). Catalysed by cyclic pyranopterin monophosphate synthase: IMCC26256_11316.
  Adenylated molybdopterin <=> Molybdoenzyme molybdenum cofactor. Adenylated molybdopterin + Molybdate <=> Molybdoenzyme molybdenum cofactor + AMP + H2O (R09735, EC 2.10.1.1). Catalysed by molybdopterin molybdotransferase: IMCC26256_11314.
  Sarcosine <=> Glycine. Sarcosine + H2O + Oxygen <=> Glycine + Formaldehyde + Hydrogen peroxide (R00610, EC 1.5.3.1). Catalysed by sarcosine oxidase: IMCC26256_111799.
  3-Aminopropanal <=> beta-Alanine. 3-Aminopropanal + NAD+ + H2O <=> beta-Alanine + NADH + H+ (R00904, EC 1.2.1.3). Catalysed by aldehyde dehydrogenase (NAD+): IMCC26256_111389, IMCC26256_1124, IMCC26256_11645, IMCC26256_11890.
  8-Amino-7-(carboxyamino)nonanoate <=> Dethiobiotin. 8-Amino-7-(carboxyamino)nonanoate + ATP <=> Dethiobiotin + ADP + Orthophosphate (R12934, EC 6.3.3.3). Catalysed by dethiobiotin synthetase: IMCC26256_112259.
  UDP-N-acetyl-alpha-D-glucosamine <=> UDP-N-acetyl-2-amino-2-deoxy-D-glucuronate. UDP-N-acetyl-alpha-D-glucosamine + 2 NAD+ + H2O <=> UDP-N-acetyl-2-amino-2-deoxy-D-glucuronate + 2 NADH + 2 H+ (R00421, EC 1.1.1.136). Catalysed by UDP-N-acetyl-D-glucosamine dehydrogenase: IMCC26256_112091.
  Decaprenol phosphate + UDP-N-acetyl-D-glucosamine <=> GlcNAc-pyrophosphoryldecaprenol. UDP-N-acetyl-D-glucosamine + Decaprenol phosphate <=> UMP + GlcNAc-pyrophosphoryldecaprenol (R12075, EC 2.7.8.35). Catalysed by UDP-GlcNAc:undecaprenyl-phosphate/decaprenyl-phosphate GlcNAc-1-phosphate transferase: IMCC26256_111688, IMCC26256_112126.
  GlcNAc-pyrophosphoryldecaprenol + dTDP-L-rhamnose <=> Rhamnosyl-N-acetyl-glucosaminyl-decaprenyl diphosphate. dTDP-L-rhamnose + GlcNAc-pyrophosphoryldecaprenol <=> dTDP + Rhamnosyl-N-acetyl-glucosaminyl-decaprenyl diphosphate (R12077, EC 2.4.1.289). Catalysed by N-acetylglucosaminyl-diphospho-decaprenol L-rhamnosyltransferase: IMCC26256_111651.
  1D-myo-Inositol 3-phosphate <=> myo-Inositol. 1D-myo-Inositol 3-phosphate + H2O <=> myo-Inositol + Orthophosphate (R01187, EC 3.1.3.25). Catalysed by myo-inositol-1(or 4)-monophosphatase: IMCC26256_111446, IMCC26256_111447.
  N4-Acetylaminobutanal <=> 4-Acetamidobutanoate. N4-Acetylaminobutanal + NAD+ + H2O <=> 4-Acetamidobutanoate + NADH + H+ (R05050, EC 1.2.1.3). Catalysed by aldehyde dehydrogenase (NAD+): IMCC26256_111389, IMCC26256_1124, IMCC26256_11645, IMCC26256_11890.
  2-Oxo-2,3-dihydrofuran-5-acetate <=> 3-Oxoadipate. 2-Oxo-2,3-dihydrofuran-5-acetate + H2O <=> 3-Oxoadipate (R02991, EC 3.1.1.24). Catalysed by 3-oxoadipate enol-lactonase: IMCC26256_11305.
  1-Acyl-sn-glycerol 3-phosphate <=> Phosphatidate. Phosphatidate + CoA <=> 1-Acyl-sn-glycerol 3-phosphate + Acyl-CoA (R02241, EC 2.3.1.51). Catalysed by 1-acyl-sn-glycerol-3-phosphate acyltransferase: IMCC26256_111114, IMCC26256_11929.
  1,2-Diacyl-sn-glycerol <=> Triacylglycerol. Triacylglycerol + CoA <=> 1,2-Diacyl-sn-glycerol + Acyl-CoA (R02251, EC 2.3.1.20). Catalysed by wax synthase / diacylglycerol O-acyltransferase: IMCC26256_11295, IMCC26256_11376, IMCC26256_11883.
  2,5-Dioxopentanoate <=> 2-Oxoglutarate. 2,5-Dioxopentanoate + NADP+ + H2O <=> 2-Oxoglutarate + NADPH + H+ (R00264, EC 1.2.1.3). Catalysed by aldehyde dehydrogenase (NAD+): IMCC26256_111389, IMCC26256_1124, IMCC26256_11645, IMCC26256_11890.
  (S)-1-Pyrroline-5-carboxylate <=> L-Proline. L-Proline + NAD+ <=> (S)-1-Pyrroline-5-carboxylate + NADH + H+ (R01248, EC 1.5.1.2). Catalysed by pyrroline-5-carboxylate reductase: IMCC26256_112232.
  Phosphatidate <=> CDP-diacylglycerol. CTP + Phosphatidate <=> Diphosphate + CDP-diacylglycerol (R01799, EC 2.7.7.41). Catalysed by phosphatidate cytidylyltransferase: IMCC26256_11796.
  Siroheme <=> 12,18-Didecarboxysiroheme. Siroheme <=> 12,18-Didecarboxysiroheme + 2 CO2 (R12000, EC 4.1.1.111). Catalysed by siroheme decarboxylase: IMCC26256_111978.
  L-Arogenate <=> L-Phenylalanine. L-Arogenate <=> L-Phenylalanine + H2O + CO2 (R00691, EC 4.2.1.51). Catalysed by prephenate dehydratase: IMCC26256_1187.
  Sphingosine 1-phosphate <=> Ethanolamine phosphate. Sphingosine 1-phosphate <=> Ethanolamine phosphate + Hexadecenal (R06516, EC 4.1.2.27). Catalysed by sphinganine-1-phosphate aldolase: IMCC26256_11912.
  Betaine aldehyde <=> Betaine. Betaine aldehyde + NAD+ + H2O <=> Betaine + NADH + 2 H+ (R02565, EC 1.2.1.8). Catalysed by betaine-aldehyde dehydrogenase: IMCC26256_112254.
  Betaine aldehyde <=> Betaine. Betaine aldehyde + NADP+ + H2O <=> Betaine + NADPH + 2 H+ (R02566, EC 1.2.1.8). Catalysed by betaine-aldehyde dehydrogenase: IMCC26256_112254.
  Hexadecanoic acid <=> Palmitoyl-CoA. ATP + Hexadecanoic acid + CoA <=> AMP + Palmitoyl-CoA + Diphosphate (R01280, EC 6.2.1.3). Catalysed by long-chain-fatty-acid---CoA ligase: IMCC26256_112224, IMCC26256_1176.
  Ubiquinone + NADH + H+ => Ubiquinol + NAD+. Ubiquinone + NADH + H+ + 4 H+ <=> Ubiquinol + NAD+ + 4 H+ (R11945, EC 7.1.1.2). Catalysed by NADH-quinone oxidoreductase subunit A: IMCC26256_112189, IMCC26256_112203; NADH-quinone oxidoreductase subunit B: IMCC26256_112188, IMCC26256_112202; NADH-quinone oxidoreductase subunit C: IMCC26256_112187, IMCC26256_112201; NADH-quinone oxidoreductase subunit D: IMCC26256_112186, IMCC26256_112200; NADH-quinone oxidoreductase subunit E: IMCC26256_112199; NADH-quinone oxidoreductase subunit F: IMCC26256_112198; NADH-quinone oxidoreductase subunit G: IMCC26256_112197; NADH-quinone oxidoreductase subunit H: IMCC26256_112185, IMCC26256_112196; NADH-quinone oxidoreductase subunit I: IMCC26256_112184, IMCC26256_112195; NADH-quinone oxidoreductase subunit J: IMCC26256_112183, IMCC26256_112194; NADH-quinone oxidoreductase subunit K: IMCC26256_112193; NADH-quinone oxidoreductase subunit L: IMCC26256_112181, IMCC26256_112192; NADH-quinone oxidoreductase subunit M: IMCC26256_112180, IMCC26256_112191; NADH-quinone oxidoreductase subunit N: IMCC26256_112190; NAD(P)H-quinone oxidoreductase subunit 4L: IMCC26256_112182.
  D-Ribose 5-phosphate <=> 5-Phospho-alpha-D-ribose 1-diphosphate. ATP + D-Ribose 5-phosphate <=> AMP + 5-Phospho-alpha-D-ribose 1-diphosphate (R01049, EC 2.7.6.1). Catalysed by ribose-phosphate pyrophosphokinase: IMCC26256_11389.
  Plastoquinol + Oxidized plastocyanin => Plastoquinone + Reduced plastocyanin. Plastoquinol + 2 Oxidized plastocyanin + 2 H+ <=> Plastoquinone + 2 Reduced plastocyanin + 4 H+ (R03817, EC 7.1.1.6). Catalysed by cytochrome b6-f complex iron-sulfur subunit: IMCC26256_112209.
  D-Ribose 5-phosphate + D-Glyceraldehyde 3-phosphate + L-Glutamine <=> Pyridoxal phosphate. D-Ribose 5-phosphate + D-Glyceraldehyde 3-phosphate + L-Glutamine <=> Pyridoxal phosphate + L-Glutamate + 3 H2O + Orthophosphate (R10089, EC 4.3.3.6). Catalysed by pyridoxal 5'-phosphate synthase pdxS subunit: IMCC26256_11984; pyridoxal 5'-phosphate synthase pdxT subunit: IMCC26256_11985.
  2-Oxoadipate <=> Glutaryl-CoA. 2-Oxoadipate + CoA + NAD+ <=> Glutaryl-CoA + CO2 + NADH + H+ (R01933, EC 1.2.1.-). Catalysed by dihydrolipoyl dehydrogenase: IMCC26256_111948.
  3-Oxostearoyl-[acp] <=> (3R)-3-Hydroxyoctadecanoyl-[acyl-carrier protein]. 3-Oxostearoyl-[acp] + NADPH + H+ <=> (3R)-3-Hydroxyoctadecanoyl-[acyl-carrier protein] + NADP+ (R07763, EC 1.1.1.100). Catalysed by 3-oxoacyl-[acyl-carrier protein] reductase: IMCC26256_11601.
  (2E)-Octadecenoyl-[acp] <=> Octadecanoyl-[acyl-carrier protein]. (2E)-Octadecenoyl-[acp] + NADH + H+ <=> Octadecanoyl-[acyl-carrier protein] + NAD+ (R07765, EC 1.3.1.9). Catalysed by enoyl-[acyl-carrier protein] reductase II: IMCC26256_11143.
  Retinol <=> Retinal. Retinol + NAD+ <=> Retinal + NADH + H+ (R02124, EC 1.1.1.1). Catalysed by S-(hydroxymethyl)glutathione dehydrogenase / alcohol dehydrogenase: IMCC26256_11642.
  CoA <=> Acyl-carrier protein. CoA + Apo-[acyl-carrier protein] <=> Adenosine 3',5'-bisphosphate + Acyl-carrier protein (R01625, EC 2.7.8.7). Catalysed by holo-[acyl-carrier protein] synthase: IMCC26256_112066.
  Acetoacetyl-CoA <=> (S)-3-Hydroxybutanoyl-CoA. (S)-3-Hydroxybutanoyl-CoA + NADP+ <=> Acetoacetyl-CoA + NADPH + H+ (R01976, EC 1.1.1.157). Catalysed by 3-hydroxybutyryl-CoA dehydrogenase: IMCC26256_11179, IMCC26256_1138.
  Butanoyl-CoA <=> Crotonoyl-CoA. Butanoyl-CoA + NADP+ <=> Crotonoyl-CoA + NADPH + H+ (R09738, EC 1.3.1.86). Catalysed by crotonyl-CoA reductase: IMCC26256_11169.
  Propanoyl-CoA <=> 2-Methylacetoacetyl-CoA. Propanoyl-CoA + Acetyl-CoA <=> CoA + 2-Methylacetoacetyl-CoA (R00927, EC 2.3.1.16). Catalysed by acetyl-CoA acyltransferase: IMCC26256_111842, IMCC26256_11715, IMCC26256_1140.
  2,5-Dichloro-4-oxohex-2-enedioate <=> 2,5-Dichloro-carboxymethylenebut-2-en-4-olide. 2,5-Dichloro-carboxymethylenebut-2-en-4-olide + H2O <=> 2,5-Dichloro-4-oxohex-2-enedioate (R06835, EC 3.1.1.45). Catalysed by carboxymethylenebutenolidase: IMCC26256_11261, IMCC26256_11633.
  L-Glutamate <=> L-Glutamine. L-Glutamine + H2O <=> L-Glutamate + Ammonia (R00256, EC 3.5.1.2, 6.3.5.5). Catalysed by carbamoyl-phosphate synthase large subunit: IMCC26256_111029; carbamoyl-phosphate synthase small subunit: IMCC26256_111028; phosphoribosylformylglycinamidine synthase subunit PurQ / glutaminase: IMCC26256_112293.
  L-Glutamate <=> D-Glutamate (R00260, EC 5.1.1.3). Catalysed by glutamate racemase: IMCC26256_111566.
  2-Oxoglutarate <=> L-Glutamate. 2 L-Glutamate + NADP+ <=> L-Glutamine + 2-Oxoglutarate + NADPH + H+ (R00114, EC 1.4.1.13). Catalysed by glutamate synthase (NADPH) large chain: IMCC26256_111372; glutamate synthase (NADPH) small chain: IMCC26256_111371.
  (4R)-4-Hydroxy-2-oxoglutarate <=> L-erythro-4-Hydroxyglutamate. L-erythro-4-Hydroxyglutamate + 2-Oxoglutarate <=> (4R)-4-Hydroxy-2-oxoglutarate + L-Glutamate (R05052, EC 2.6.1.1). Catalysed by aspartate aminotransferase: IMCC26256_11661.
  Glyoxylate <=> Glycolate. Glycolate + Acceptor <=> Glyoxylate + Reduced acceptor (R00476, EC 1.1.99.14). Catalysed by glycolate dehydrogenase FAD-linked subunit: IMCC26256_11517.
  L-Serine + Glyoxylate <=> Glycine + Hydroxypyruvate. L-Serine + Pyruvate <=> Hydroxypyruvate + L-Alanine (R00585, EC 2.6.1.51). Catalysed by alanine-glyoxylate transaminase / serine-glyoxylate transaminase / serine-pyruvate transaminase: IMCC26256_11401.
  Acetate <=> Acetyl adenylate. ATP + Acetate <=> Diphosphate + Acetyl adenylate (R00316, EC 6.2.1.1). Catalysed by acetyl-CoA synthetase: IMCC26256_112177.
  Acetyl adenylate <=> Acetyl-CoA. Acetyl adenylate + CoA <=> AMP + Acetyl-CoA (R00236, EC 6.2.1.1). Catalysed by acetyl-CoA synthetase: IMCC26256_112177.
  Acetaldehyde <=> Acetate. Acetaldehyde + NAD+ + H2O <=> Acetate + NADH + H+ (R00710, EC 1.2.1.3). Catalysed by aldehyde dehydrogenase (NAD+): IMCC26256_111389, IMCC26256_1124, IMCC26256_11645, IMCC26256_11890.
  Acetyl phosphate <=> Acetate. Acetyl phosphate + H2O <=> Acetate + Orthophosphate (R00317, EC 3.6.1.7). Catalysed by acylphosphatase: IMCC26256_11772.
  L-Cysteate <=> 3-Sulfopyruvate. L-Cysteate + 2-Oxoglutarate <=> 3-Sulfopyruvate + L-Glutamate (R02433, EC 2.6.1.1). Catalysed by aspartate aminotransferase: IMCC26256_11661.
  L-Cysteate <=> Pyruvate. L-Cysteate + H2O <=> Pyruvate + HSO3- + Ammonia (R07634, EC 4.4.1.25). Catalysed by L-cysteate sulfo-lyase: IMCC26256_11216.
  D-Alanine <=> D-Alanyl-D-alanine. ATP + 2 D-Alanine <=> ADP + Orthophosphate + D-Alanyl-D-alanine (R01150, EC 6.3.2.4). Catalysed by D-alanine-D-alanine ligase: IMCC26256_11757.
  3-Sulfinylpyruvate <=> 3-Sulfino-L-alanine. 3-Sulfino-L-alanine + 2-Oxoglutarate <=> 3-Sulfinylpyruvate + L-Glutamate (R02619, EC 2.6.1.1). Catalysed by aspartate aminotransferase: IMCC26256_11661.
  L-Cysteine + [Enzyme]-cysteine <=> [Enzyme]-S-sulfanylcysteine. [Enzyme]-cysteine + L-Cysteine <=> [Enzyme]-S-sulfanylcysteine + L-Alanine (R07460, EC 2.8.1.7). Catalysed by cysteine desulfurase: IMCC26256_111763, IMCC26256_111925.
  Mercaptopyruvate <=> L-Cysteine. L-Cysteine + 2-Oxoglutarate <=> Mercaptopyruvate + Glutamate (R00896, EC 2.6.1.1). Catalysed by aspartate aminotransferase: IMCC26256_11661.
  Phosphoenolpyruvate <=> Enolpyruvoyl-2-diphospho-5'-guanosine. Phosphoenolpyruvate + GTP <=> Enolpyruvoyl-2-diphospho-5'-guanosine + Diphosphate (R12646, EC 2.7.7.105). Catalysed by 2-phospho-L-lactate/phosphoenolpyruvate guanylyltransferase: IMCC26256_11692.
  Enolpyruvoyl-2-diphospho-5'-guanosine <=> Dehydro coenzyme F420-0. Enolpyruvoyl-2-diphospho-5'-guanosine + 7,8-Didemethyl-8-hydroxy-5-deazariboflavin <=> GMP + Dehydro coenzyme F420-0 (R12648, EC 2.7.8.28). Catalysed by LPPG:FO 2-phospho-L-lactate transferase: IMCC26256_111646.
  Oxaloacetate <=> L-Aspartate. L-Aspartate + H2O + Oxygen <=> Oxaloacetate + Ammonia + Hydrogen peroxide (R00357, EC 1.4.3.16). Catalysed by L-aspartate oxidase: IMCC26256_11251.
  Glyoxylate <=> Glycolate. Glycolate + NAD+ <=> Glyoxylate + NADH + H+ (R00717, EC 1.1.1.26). Catalysed by glyoxylate reductase: IMCC26256_1196.
  2-Oxoglutarate <=> Succinyl-CoA. 2-Oxoglutarate + CoA + NAD+ <=> Succinyl-CoA + CO2 + NADH + H+ (R08549, EC 1.2.1.105). Catalysed by dihydrolipoyl dehydrogenase: IMCC26256_111948.
  D-Glutamate <=> D-Glutamine. D-Glutamine + H2O <=> D-Glutamate + Ammonia (R01579, EC 3.5.1.2). Catalysed by phosphoribosylformylglycinamidine synthase subunit PurQ / glutaminase: IMCC26256_112293.
  Lanosterol <=> 4,4-Dimethyl-5alpha-cholesta-8,14,24-trien-3beta-ol. Lanosterol + 6 Reduced ferredoxin + 6 H+ + 3 Oxygen <=> 4,4-Dimethyl-5alpha-cholesta-8,14,24-trien-3beta-ol + Formate + 6 Oxidized ferredoxin + 4 H2O (R12323, EC 1.14.15.36). Catalysed by sterol 14alpha-demethylase: IMCC26256_1118.
  5'-Methylthioadenosine <=> 5'-S-Methyl-5'-thioinosine. 5'-Methylthioadenosine + H2O <=> 5'-S-Methyl-5'-thioinosine + Ammonia (R09660, EC 3.5.4.31). Catalysed by 5-methylthioadenosine/S-adenosylhomocysteine deaminase: IMCC26256_111882.
  2-Methylpropanoyl-CoA <=> 2-Methylprop-2-enoyl-CoA. 2-Methylpropanoyl-CoA + Acceptor <=> 2-Methylprop-2-enoyl-CoA + Reduced acceptor (R02661, EC 1.3.8.7). Catalysed by acyl-CoA dehydrogenase: IMCC26256_111872, IMCC26256_11664, IMCC26256_11729.
  2-Methylprop-2-enoyl-CoA <=> (S)-3-Hydroxyisobutyryl-CoA. 2-Methylprop-2-enoyl-CoA + H2O <=> (S)-3-Hydroxyisobutyryl-CoA (R04224, EC 4.2.1.17). Catalysed by enoyl-CoA hydratase: IMCC26256_111599, IMCC26256_11405.
  (S)-Methylmalonate semialdehyde <=> Propanoyl-CoA. (S)-Methylmalonate semialdehyde + CoA + NAD+ <=> Propanoyl-CoA + CO2 + NADH + H+ (R00935, EC 1.2.1.27). Catalysed by malonate-semialdehyde dehydrogenase (acetylating) / methylmalonate-semialdehyde dehydrogenase: IMCC26256_112248.
  (S)-Methylmalonate semialdehyde <=> Methylmalonate. (S)-Methylmalonate semialdehyde + NAD+ + H2O <=> Methylmalonate + NADH + H+ (R03869, EC 1.2.1.3). Catalysed by aldehyde dehydrogenase (NAD+): IMCC26256_111389, IMCC26256_1124, IMCC26256_11645, IMCC26256_11890.
  2-Phenylacetamide <=> Phenylacetic acid. 2-Phenylacetamide + H2O <=> Phenylacetic acid + Ammonia (R02540, EC 3.5.1.4). Catalysed by amidase: IMCC26256_111897.
  L-Phenylalanine <=> 2-Phenylacetamide. L-Phenylalanine + Oxygen <=> 2-Phenylacetamide + CO2 (R00698, EC 1.11.1.21). Catalysed by catalase-peroxidase: IMCC26256_111495.
  (S)-4-Hydroxymandelate <=> 4-Hydroxyphenylglyoxylate. (S)-4-Hydroxymandelate + Oxygen <=> 4-Hydroxyphenylglyoxylate + Hydrogen peroxide (R06633, EC 1.1.3.46). Catalysed by 4-hydroxymandelate oxidase: IMCC26256_11496.
  Mandelonitrile <=> Prunasin. Prunasin + H2O <=> Mandelonitrile + D-Glucose (R02558, EC 3.2.1.21). Catalysed by beta-glucosidase: IMCC26256_111541; beta-glucosidase: IMCC26256_111571, IMCC26256_112016.
  Prunasin <=> Amygdalin. Prunasin + D-Glucose <=> Amygdalin + H2O (R02985, EC 3.2.1.21). Catalysed by beta-glucosidase: IMCC26256_111541; beta-glucosidase: IMCC26256_111571, IMCC26256_112016.
  Quercetin <=> Isoquercitrin. Isoquercitrin + H2O <=> Quercetin + beta-D-Glucose (R13065, EC 3.2.1.21). Catalysed by beta-glucosidase: IMCC26256_111541; beta-glucosidase: IMCC26256_111571, IMCC26256_112016.
  4-Coumaryl alcohol <=> p-Hydroxyphenyl lignin (R04007, EC 1.11.1.21). Catalysed by catalase-peroxidase: IMCC26256_111495.
  Coniferyl alcohol <=> Guaiacyl lignin (R02596, EC 1.11.1.21). Catalysed by catalase-peroxidase: IMCC26256_111495.
  Sinapyl alcohol <=> Syringyl lignin (R03919, EC 1.11.1.21). Catalysed by catalase-peroxidase: IMCC26256_111495.
  Itaconate <=> Itaconyl-CoA. ATP + Itaconate + CoA <=> ADP + Orthophosphate + Itaconyl-CoA (R02404, EC 6.2.1.5). Catalysed by succinyl-CoA synthetase alpha subunit: IMCC26256_112044; succinyl-CoA synthetase beta subunit: IMCC26256_112045.
  Glycerone phosphate <=> Methylglyoxal. Glycerone phosphate <=> Methylglyoxal + Orthophosphate (R01016, EC 4.2.3.3). Catalysed by methylglyoxal synthase: IMCC26256_11628.
  D-Fructose 6-phosphate <=> D-Fructose 1,6-bisphosphate. Diphosphate + D-Fructose 6-phosphate <=> Orthophosphate + D-Fructose 1,6-bisphosphate (R00764, EC 2.7.1.90). Catalysed by ATP-dependent phosphofructokinase / diphosphate-dependent phosphofructokinase: IMCC26256_11931.
  GTP <=> Guanosine 3'-diphosphate 5'-triphosphate. ATP + GTP <=> AMP + Guanosine 3'-diphosphate 5'-triphosphate (R00429, EC 2.7.6.5). Catalysed by GTP diphosphokinase / guanosine-3',5'-bis(diphosphate) 3'-diphosphatase: IMCC26256_11994.
  Guanosine 3'-diphosphate 5'-triphosphate <=> Guanosine 3',5'-bis(diphosphate). Guanosine 3'-diphosphate 5'-triphosphate + H2O <=> Guanosine 3',5'-bis(diphosphate) + Orthophosphate (R03409, EC 3.6.1.11, 3.6.1.40). Catalysed by exopolyphosphatase / guanosine-5'-triphosphate,3'-diphosphate pyrophosphatase: IMCC26256_111315, IMCC26256_11400.
  Guanosine 3',5'-bis(diphosphate) <=> GDP. Guanosine 3',5'-bis(diphosphate) + H2O <=> GDP + Diphosphate (R00336, EC 3.1.7.2). Catalysed by GTP diphosphokinase / guanosine-3',5'-bis(diphosphate) 3'-diphosphatase: IMCC26256_11994.
  Guanine <=> GMP. GMP + Diphosphate <=> Guanine + 5-Phospho-alpha-D-ribose 1-diphosphate (R01229, EC 2.4.2.8). Catalysed by hypoxanthine phosphoribosyltransferase: IMCC26256_11243.
  Xanthine <=> Xanthosine 5'-phosphate. Xanthosine 5'-phosphate + Diphosphate <=> Xanthine + 5-Phospho-alpha-D-ribose 1-diphosphate (R02142, EC 2.4.2.8). Catalysed by hypoxanthine phosphoribosyltransferase: IMCC26256_11243.
  Xanthosine 5'-phosphate <=> Xanthosine. Xanthosine 5'-phosphate + H2O <=> Xanthosine + Orthophosphate (R02719, EC 3.1.3.5). Catalysed by 5'/3'-nucleotidase: IMCC26256_111986, IMCC26256_11858.
  dGTP <=> dGMP. dGTP + H2O <=> dGMP + Diphosphate (R01855, EC 3.6.1.-). Catalysed by XTP/dITP diphosphohydrolase: IMCC26256_111563.
  dGTP <=> Deoxyguanosine. dGTP + H2O <=> Deoxyguanosine + Triphosphate (R01856, EC 3.1.5.1). Catalysed by dGTPase: IMCC26256_111461.
  Deoxyguanosine <=> dGMP. dGMP + H2O <=> Deoxyguanosine + Orthophosphate (R01968, EC 3.1.3.5). Catalysed by 5'/3'-nucleotidase: IMCC26256_111986, IMCC26256_11858.
  Tetrahydrofolate <=> 10-Formyltetrahydrofolate. 10-Formyltetrahydrofolate + H2O <=> Formate + Tetrahydrofolate (R00944, EC 3.5.1.10). Catalysed by formyltetrahydrofolate deformylase: IMCC26256_11632.
  Tetrahydrofolate <=> Folinic acid. Folinic acid + L-Glutamate <=> Tetrahydrofolate + N-Formyl-L-glutamate (R03189, EC 2.1.2.5). Catalysed by glutamate formiminotransferase / 5-formyltetrahydrofolate cyclo-ligase: IMCC26256_112007.
  Folinic acid <=> 5,10-Methenyltetrahydrofolate. ATP + Folinic acid + H+ <=> ADP + Orthophosphate + 5,10-Methenyltetrahydrofolate (R02301, EC 6.3.3.2). Catalysed by glutamate formiminotransferase / 5-formyltetrahydrofolate cyclo-ligase: IMCC26256_112007.
  Tetrahydrofolate <=> 10-Formyltetrahydrofolate. L-Methionyl-tRNA + 10-Formyltetrahydrofolate <=> Tetrahydrofolate + N-Formylmethionyl-tRNA (R03940, EC 2.1.2.9). Catalysed by methionyl-tRNA formyltransferase: IMCC26256_111039.
  Tetrahydrofolate <=> 5,10-Methenyltetrahydrofolate. 5'-Phosphoribosylglycinamide + 5,10-Methenyltetrahydrofolate + H2O <=> 5'-Phosphoribosyl-N-formylglycinamide + Tetrahydrofolate (R04326, EC 2.1.2.2). Catalysed by phosphoribosylglycinamide formyltransferase 1: IMCC26256_112043.
  L-Methionine <=> Methanethiol. O-Acetyl-L-homoserine + Methanethiol <=> L-Methionine + Acetate (R00651, EC 2.5.1.49). Catalysed by O-acetylhomoserine (thiol)-lyase: IMCC26256_11165.
  Adenylyl sulfate <=> P1,P4-Bis(5'-adenosyl)tetraphosphate. Adenylyl sulfate + ATP <=> Sulfate + P1,P4-Bis(5'-adenosyl)tetraphosphate (R01618, EC 2.7.7.53). Catalysed by ATP adenylyltransferase: IMCC26256_11976.
  Adenosine <=> Adenine. Adenosine + Orthophosphate <=> Adenine + alpha-D-Ribose 1-phosphate (R01561, EC 2.4.2.1). Catalysed by purine-nucleoside/S-methyl-5'-thioadenosine phosphorylase / adenosine deaminase: IMCC26256_11956.
  P1,P4-Bis(5'-adenosyl)tetraphosphate <=> ADP. ADP + ATP <=> Orthophosphate + P1,P4-Bis(5'-adenosyl)tetraphosphate (R00126, EC 2.7.7.53). Catalysed by ATP adenylyltransferase: IMCC26256_11976.
  3',5'-Cyclic AMP <=> AMP. 3',5'-Cyclic AMP + H2O <=> AMP (R00191, EC 3.1.4.53). Catalysed by 3',5'-cyclic-AMP phosphodiesterase: IMCC26256_11173.
  dADP <=> dAMP. ATP + dAMP <=> ADP + dADP (R01547, EC 2.7.4.3). Catalysed by adenylate kinase: IMCC26256_112132.
  dAMP <=> Deoxyadenosine. dAMP + H2O <=> Deoxyadenosine + Orthophosphate (R02088, EC 3.1.3.5). Catalysed by 5'/3'-nucleotidase: IMCC26256_111986, IMCC26256_11858.
  Cob(I)yrinate a,c diamide <=> Adenosyl cobyrinate a,c diamide. Cob(I)yrinate a,c diamide + ATP <=> Adenosyl cobyrinate a,c diamide + Triphosphate (R05220, EC 2.5.1.17). Catalysed by cob(I)alamin adenosyltransferase: IMCC26256_111933.
  IMP <=> Hypoxanthine. IMP + Diphosphate <=> Hypoxanthine + 5-Phospho-alpha-D-ribose 1-diphosphate (R01132, EC 2.4.2.8). Catalysed by hypoxanthine phosphoribosyltransferase: IMCC26256_11243.
  Dimethylallyl diphosphate <=> tRNA containing 6-isopentenyladenosine. Dimethylallyl diphosphate + tRNA adenine <=> Diphosphate + tRNA containing 6-isopentenyladenosine (R01122, EC 2.5.1.75). Catalysed by tRNA dimethylallyltransferase: IMCC26256_11834.
  alpha-D-Glucose <=> beta-D-Glucose (R01602, EC 5.1.3.3). Catalysed by aldose 1-epimerase: IMCC26256_1185.
  beta-D-Glucose <=> beta-D-Glucose 6-phosphate. ATP + beta-D-Glucose <=> ADP + beta-D-Glucose 6-phosphate (R01600, EC 2.7.1.2). Catalysed by glucokinase: IMCC26256_11909.
  CMP <=> Cytidine. CMP + H2O <=> Cytidine + Orthophosphate (R00511, EC 3.1.3.5). Catalysed by 5'/3'-nucleotidase: IMCC26256_111986, IMCC26256_11858.
  CDP <=> CMP. ATP + CMP <=> ADP + CDP (R00512, EC 2.7.4.25). Catalysed by CMP/dCMP kinase: IMCC26256_111113.
  dCTP <=> dUTP. dCTP + H2O <=> dUTP + Ammonia (R02325, EC 3.5.4.13). Catalysed by dCTP deaminase: IMCC26256_112306.
  dUDP <=> dUMP. ATP + dUMP <=> ADP + dUDP (R02098, EC 2.7.4.9). Catalysed by dTMP kinase: IMCC26256_11235.
  L-Serine <=> 5,10-Methylenetetrahydromethanopterin. L-Serine + 5,6,7,8-Tetrahydromethanopterin <=> 5,10-Methylenetetrahydromethanopterin + Glycine + H2O (R09099, EC 2.1.2.1). Catalysed by glycine hydroxymethyltransferase: IMCC26256_111689.
  Protoporphyrin <=> Magnesium protoporphyrin. ATP + Protoporphyrin + Magnesium cation + H2O <=> ADP + Orthophosphate + Magnesium protoporphyrin + 2 H+ (R03877, EC 6.6.1.1). Catalysed by magnesium chelatase subunit I: IMCC26256_112017.
  Heme <=> Heme O. Heme + H2O + trans,trans-Farnesyl diphosphate <=> Heme O + Diphosphate (R07411, EC 2.5.1.141). Catalysed by heme o synthase: IMCC26256_111181.
  Heme O <=> Heme A. Heme O + H2O + 2 Acceptor <=> Heme A + 2 Reduced acceptor (R07412, EC 1.17.99.9). Catalysed by heme a synthase: IMCC26256_111197.
  Hydroxyproline <=> L-1-Pyrroline-3-hydroxy-5-carboxylate. Hydroxyproline + NAD+ <=> L-1-Pyrroline-3-hydroxy-5-carboxylate + NADH + H+ (R03291, EC 1.5.1.2). Catalysed by pyrroline-5-carboxylate reductase: IMCC26256_112232.
  Hydroxyproline <=> L-1-Pyrroline-3-hydroxy-5-carboxylate. Hydroxyproline + NADP+ <=> L-1-Pyrroline-3-hydroxy-5-carboxylate + NADPH + H+ (R03293, EC 1.5.1.2). Catalysed by pyrroline-5-carboxylate reductase: IMCC26256_112232.
  UMP <=> Uridine. UMP + H2O <=> Uridine + Orthophosphate (R00963, EC 3.1.3.5). Catalysed by 5'/3'-nucleotidase: IMCC26256_111986, IMCC26256_11858.
  UMP <=> Uracil. UMP + Diphosphate <=> Uracil + 5-Phospho-alpha-D-ribose 1-diphosphate (R00966, EC 2.4.2.9). Catalysed by pyrimidine operon attenuation protein / uracil phosphoribosyltransferase: IMCC26256_111025.
  Thiamin diphosphate <=> Thiamin triphosphate. Thiamin diphosphate + ADP <=> Thiamin triphosphate + AMP (R11319, EC 2.7.4.3). Catalysed by adenylate kinase: IMCC26256_112132.
  Inositol 1-phosphate <=> myo-Inositol. Inositol 1-phosphate + H2O <=> myo-Inositol + Orthophosphate (R01185, EC 3.1.3.25). Catalysed by myo-inositol-1(or 4)-monophosphatase: IMCC26256_111446, IMCC26256_111447.
  1-Phosphatidyl-D-myo-inositol <=> Phosphatidyl-myo-inositol monomannoside. GDP-D-mannose + 1-Phosphatidyl-D-myo-inositol <=> GDP + Phosphatidyl-myo-inositol monomannoside (R12038, EC 2.4.1.345). Catalysed by phosphatidyl-myo-inositol alpha-mannosyltransferase: IMCC26256_11980.
  Phosphatidyl-myo-inositol monomannoside <=> Triacylated phosphatidyl-myo-inositol monomannoside. Acyl-CoA + Phosphatidyl-myo-inositol monomannoside <=> CoA + Triacylated phosphatidyl-myo-inositol monomannoside (R12039, EC 2.3.1.265). Catalysed by phosphatidylinositol dimannoside acyltransferase: IMCC26256_11979.
  Triacylated phosphatidyl-myo-inositol monomannoside <=> Triacylated phosphatidyl-myo-inositol dimannoside. GDP-D-mannose + Triacylated phosphatidyl-myo-inositol monomannoside <=> GDP + Triacylated phosphatidyl-myo-inositol dimannoside (R12041, EC 2.4.1.346). Catalysed by phosphatidyl-myo-inositol dimannoside synthase: IMCC26256_11905.
  Phosphatidyl-myo-inositol monomannoside <=> Phosphatidyl-myo-inositol dimannoside. GDP-D-mannose + Phosphatidyl-myo-inositol monomannoside <=> GDP + Phosphatidyl-myo-inositol dimannoside (R12040, EC 2.4.1.346). Catalysed by phosphatidyl-myo-inositol dimannoside synthase: IMCC26256_11905.
  Phosphatidyl-myo-inositol dimannoside <=> Triacylated phosphatidyl-myo-inositol dimannoside. Acyl-CoA + Phosphatidyl-myo-inositol dimannoside <=> CoA + Triacylated phosphatidyl-myo-inositol dimannoside (R12042, EC 2.3.1.265). Catalysed by phosphatidylinositol dimannoside acyltransferase: IMCC26256_11979.
  2-Polyprenyl-6-methoxy-1,4-benzoquinone <=> 2-Polyprenyl-3-methyl-6-methoxy-1,4-benzoquinone. 2-Polyprenyl-6-methoxy-1,4-benzoquinone + S-Adenosyl-L-methionine <=> 2-Polyprenyl-3-methyl-6-methoxy-1,4-benzoquinone + S-Adenosyl-L-homocysteine (R08774). Catalysed by demethylmenaquinone methyltransferase / 2-methoxy-6-polyprenyl-1,4-benzoquinol methylase: IMCC26256_111888.
  L-Aspartate 4-semialdehyde <=> L-Homocysteine. Hydrogen sulfide + L-Aspartate 4-semialdehyde + 2 Reduced ferredoxin + 2 H+ <=> L-Homocysteine + H2O + 2 Oxidized ferredoxin (R12505, EC 2.8.1.16). Catalysed by L-aspartate semialdehyde sulfurtransferase ferredoxin: IMCC26256_11286.
  meso-2,6-Diaminoheptanedioate <=> UDP-N-acetylmuramoyl-L-alanyl-gamma-D-glutamyl-meso-2,6-diaminopimelate. ATP + UDP-N-acetylmuramoyl-L-alanyl-D-glutamate + meso-2,6-Diaminoheptanedioate <=> ADP + Orthophosphate + UDP-N-acetylmuramoyl-L-alanyl-gamma-D-glutamyl-meso-2,6-diaminopimelate (R02788, EC 6.3.2.13). Catalysed by UDP-N-acetylmuramoyl-L-alanyl-D-glutamate--2,6-diaminopimelate ligase: IMCC26256_11946.
  UDP-N-acetylmuramoyl-L-alanyl-gamma-D-glutamyl-meso-2,6-diaminopimelate <=> UDP-N-acetylmuramoyl-L-alanyl-D-glutamyl-6-carboxy-L-lysyl-D-alanyl-D-alanine. ATP + UDP-N-acetylmuramoyl-L-alanyl-gamma-D-glutamyl-meso-2,6-diaminopimelate + D-Alanyl-D-alanine <=> ADP + Orthophosphate + UDP-N-acetylmuramoyl-L-alanyl-D-glutamyl-6-carboxy-L-lysyl-D-alanyl-D-alanine (R04617, EC 6.3.2.10). Catalysed by UDP-N-acetylmuramoyl-tripeptide--D-alanyl-D-alanine ligase: IMCC26256_11947.
  UDP-N-acetylmuramoyl-L-alanyl-D-glutamyl-6-carboxy-L-lysyl-D-alanyl-D-alanine <=> Undecaprenyl-diphospho-N-acetylmuramoyl-L-alanyl-D-glutamyl-meso-2,6-diaminopimeloyl-D-alanyl-D-alanine. UDP-N-acetylmuramoyl-L-alanyl-D-glutamyl-6-carboxy-L-lysyl-D-alanyl-D-alanine + di-trans,poly-cis-Undecaprenyl phosphate <=> UMP + Undecaprenyl-diphospho-N-acetylmuramoyl-L-alanyl-D-glutamyl-meso-2,6-diaminopimeloyl-D-alanyl-D-alanine (R05630, EC 2.7.8.13). Catalysed by phospho-N-acetylmuramoyl-pentapeptide-transferase: IMCC26256_11948.
  Undecaprenyl-diphospho-N-acetylmuramoyl-L-alanyl-D-glutamyl-meso-2,6-diaminopimeloyl-D-alanyl-D-alanine <=> Undecaprenyl-diphospho-N-acetylmuramoyl-(N-acetylglucosamine)-L-alanyl-D-glutamyl-meso-2,6-diaminopimeloyl-D-alanyl-D-alanine. Undecaprenyl-diphospho-N-acetylmuramoyl-L-alanyl-D-glutamyl-meso-2,6-diaminopimeloyl-D-alanyl-D-alanine + UDP-N-acetyl-alpha-D-glucosamine <=> Undecaprenyl-diphospho-N-acetylmuramoyl-(N-acetylglucosamine)-L-alanyl-D-glutamyl-meso-2,6-diaminopimeloyl-D-alanyl-D-alanine + UDP (R05032, EC 2.4.1.227). Catalysed by UDP-N-acetylglucosamine--N-acetylmuramyl-(pentapeptide) pyrophosphoryl-undecaprenol N-acetylglucosamine transferase: IMCC26256_11951.
  Sucrose <=> D-Glucose + D-Fructose. Sucrose + H2O <=> D-Fructose + D-Glucose (R00801, EC 3.2.1.20). Catalysed by alpha-glucosidase: IMCC26256_1192.
  Cellobiose <=> D-Glucose. Cellobiose + H2O <=> 2 D-Glucose (R00306, EC 3.2.1.21). Catalysed by beta-glucosidase: IMCC26256_111541; beta-glucosidase: IMCC26256_111571, IMCC26256_112016.
  Cellodextrin <=> Cellobiose. Cellodextrin + (n-2) H2O <=> (n-2) D-Glucose + Cellobiose (R02887, EC 3.2.1.21). Catalysed by beta-glucosidase: IMCC26256_111541; beta-glucosidase: IMCC26256_111571, IMCC26256_112016.
  beta-D-Glucoside <=> D-Glucose. beta-D-Glucoside + H2O <=> D-Glucose + ROH (R03527, EC 3.2.1.21). Catalysed by beta-glucosidase: IMCC26256_111541; beta-glucosidase: IMCC26256_111571, IMCC26256_112016.
  D-Glucuronolactone <=> D-Glucarate. D-Glucuronolactone + NAD+ + 2 H2O <=> D-Glucarate + NADH + H+ (R02957, EC 1.2.1.3). Catalysed by aldehyde dehydrogenase (NAD+): IMCC26256_111389, IMCC26256_1124, IMCC26256_11645, IMCC26256_11890.
  Indole-3-acetaldehyde <=> Indole-3-acetate. Indole-3-acetaldehyde + NAD+ + H2O <=> Indole-3-acetate + NADH + H+ (R02678, EC 1.2.1.3). Catalysed by aldehyde dehydrogenase (NAD+): IMCC26256_111389, IMCC26256_1124, IMCC26256_11645, IMCC26256_11890.
  (Indol-3-yl)acetamide <=> Indole-3-acetate. (Indol-3-yl)acetamide + H2O <=> Indole-3-acetate + Ammonia (R03096, EC 3.5.1.4). Catalysed by amidase: IMCC26256_111897.
  3-Hydroxyanthranilate <=> Cinnavalininate. 2 3-Hydroxyanthranilate + 4 Oxygen <=> Cinnavalininate + 2 Superoxide + 2 Hydrogen peroxide + 2 H+ (R02670, EC 1.11.1.21). Catalysed by catalase-peroxidase: IMCC26256_111495.
  Nicotinate D-ribonucleotide <=> Nicotinate D-ribonucleoside. Nicotinate D-ribonucleotide + H2O <=> Nicotinate D-ribonucleoside + Orthophosphate (R03346, EC 3.1.3.5). Catalysed by 5'/3'-nucleotidase: IMCC26256_111986, IMCC26256_11858.
  NAD+ <=> NADP+. ATP + NAD+ <=> ADP + NADP+ (R00104, EC 2.7.1.23). Catalysed by NAD+ kinase: IMCC26256_111094.
